Reactions with no subsystem in an organism or community that the file does not name (part 45 of 107)
Subsystem of modelKMX_EST (edkerk/pcSecYeastSpecies), a genome-scale metabolic model of an organism or community that the file does not name. It holds 17129 reactions and 738 genes.

reaction | equation | compartment | EC | gene rule | PMID
r_KLMA_30512_SP_degradation | 27 ATP + 27 H2O + KLMA 30512 sp -> 27 H+ + 27 ADP + 27 phosphate + 3 L-glycine + 2 L-serine + L-glutamate + 2 L-aspartate + 2 L-alanine + L-arginine + 2 L-threonine + L-methionine + 3 L-leucine + L-lysine + L-proline + 2 L-tyrosine | cytoplasm | - | - | -
r_KLMA_40137_SP_degradation | 27 ATP + 27 H2O + KLMA 40137 sp -> 27 H+ + 27 ADP + 27 phosphate + L-glycine + L-serine + L-glutamate + L-glutamine + L-alanine + 2 L-arginine + L-methionine + 4 L-leucine + L-valine + 5 L-isoleucine + 2 L-lysine + L-proline | cytoplasm | - | - | -
r_KLMA_40481_SP_degradation | 29 ATP + 29 H2O + KLMA 40481 sp -> 29 H+ + 29 ADP + 29 phosphate + 2 L-glycine + L-asparagine + 4 L-threonine + 3 L-cysteine + L-tryptophan + L-methionine + 4 L-leucine + L-valine + 2 L-isoleucine + 4 L-phenylalanine | cytoplasm | - | - | -
r_KLMA_40599_SP_degradation | 27 ATP + 27 H2O + KLMA 40599 sp -> 27 H+ + 27 ADP + 27 phosphate + 4 L-glycine + 2 L-serine + L-glutamate + 2 L-glutamine + 3 L-aspartate + L-alanine + L-arginine + L-threonine + L-cysteine + L-methionine + L-valine + 2 L-lysine + L-proline | cytoplasm | - | - | -
r_KLMA_40604_SP_degradation | 28 ATP + 28 H2O + KLMA 40604 sp -> 28 H+ + 28 ADP + 28 phosphate + 2 L-glycine + 2 L-serine + L-glutamine + 2 L-alanine + L-arginine + L-cysteine + 2 L-methionine + 6 L-leucine + L-isoleucine + L-lysine + 3 L-phenylalanine | cytoplasm | - | - | -
r_KLMA_50145_SP_degradation | 26 ATP + 26 H2O + KLMA 50145 sp -> 26 H+ + 26 ADP + 26 phosphate + L-serine + 2 L-aspartate + L-alanine + L-arginine + 2 L-tryptophan + L-methionine + 5 L-leucine + 3 L-valine + L-isoleucine + L-proline + L-phenylalanine + L-tyrosine | cytoplasm | - | - | -
r_KLMA_50394_SP_degradation | 27 ATP + 27 H2O + KLMA 50394 sp -> 27 H+ + 27 ADP + 27 phosphate + 3 L-glycine + 3 L-serine + 3 L-glutamine + 2 L-aspartate + L-alanine + L-asparagine + 2 L-arginine + 2 L-threonine + L-methionine + L-leucine + L-phenylalanine + L-tyrosine | cytoplasm | - | - | -
r_KLMA_50417_SP_degradation | 26 ATP + 26 H2O + KLMA 50417 sp -> 26 H+ + 26 ADP + 26 phosphate + L-serine + L-glutamine + 3 L-alanine + L-threonine + 2 L-cysteine + L-methionine + 3 L-leucine + L-valine + 2 L-isoleucine + L-proline + 4 L-phenylalanine | cytoplasm | - | - | -
r_KLMA_50462_subunit_degradation | 205 ATP + 205 H2O + KLMA 50462 subunit -> 205 H+ + 205 ADP + 205 phosphate + 9 L-glycine + 10 L-serine + 8 L-glutamate + 4 L-glutamine + 9 L-aspartate + 4 L-alanine + 11 L-asparagine + 5 L-arginine + 13 L-threonine + L-tryptophan + 6 L-methionine + 13 L-leucine + 12 L-valine + 9 L-isoleucine + 10 L-lysine + 8 L-proline + 3 L-histidine + 12 L-phenylalanine + 12 L-tyrosine | cytoplasm | - | - | -
r_KLMA_50522_SP_degradation | 27 ATP + 27 H2O + KLMA 50522 sp -> 27 H+ + 27 ADP + 27 phosphate + L-glycine + 2 L-serine + 2 L-glutamate + 2 L-glutamine + L-aspartate + L-asparagine + L-threonine + L-methionine + 4 L-leucine + L-valine + L-lysine + L-histidine + 2 L-phenylalanine + L-tyrosine | cytoplasm | - | - | -
r_KLMA_60108_SP_degradation | 27 ATP + 27 H2O + KLMA 60108 sp -> 27 H+ + 27 ADP + 27 phosphate + L-glycine + 2 L-serine + L-glutamine + L-aspartate + L-alanine + L-asparagine + 2 L-arginine + L-threonine + 2 L-methionine + 2 L-leucine + 2 L-valine + 2 L-isoleucine + L-lysine + L-proline + L-tyrosine | cytoplasm | - | - | -
r_KLMA_60158_SP_degradation | 27 ATP + 27 H2O + KLMA 60158 sp -> 27 H+ + 27 ADP + 27 phosphate + 4 L-serine + L-glutamate + L-alanine + L-asparagine + 2 L-arginine + L-threonine + L-methionine + 7 L-leucine + L-valine + L-phenylalanine + L-tyrosine | cytoplasm | - | - | -
r_KLMA_60191_SP_degradation | 26 ATP + 26 H2O + KLMA 60191 sp -> 26 H+ + 26 ADP + 26 phosphate + L-glycine + L-serine + L-glutamine + 3 L-alanine + L-arginine + 2 L-cysteine + L-methionine + 4 L-leucine + L-valine + 2 L-isoleucine + 3 L-phenylalanine | cytoplasm | - | - | -
r_KLMA_60272_SP_degradation | 27 ATP + 27 H2O + KLMA 60272 sp -> 27 H+ + 27 ADP + 27 phosphate + L-glycine + 4 L-serine + L-glutamine + L-asparagine + L-arginine + 2 L-threonine + L-tryptophan + L-methionine + 2 L-leucine + 2 L-isoleucine + L-lysine + L-histidine + 2 L-phenylalanine + L-tyrosine | cytoplasm | - | - | -
r_KLMA_60296_SP_degradation | 27 ATP + 27 H2O + KLMA 60296 sp -> 27 H+ + 27 ADP + 27 phosphate + L-glycine + 3 L-serine + L-glutamate + L-aspartate + 2 L-alanine + L-asparagine + 2 L-arginine + L-threonine + L-methionine + L-leucine + 2 L-valine + 2 L-isoleucine + L-lysine + L-proline + L-tyrosine | cytoplasm | - | - | -
r_KLMA_70031_SP_degradation | 27 ATP + 27 H2O + KLMA 70031 sp -> 27 H+ + 27 ADP + 27 phosphate + L-glycine + L-serine + L-glutamine + L-aspartate + 2 L-alanine + 3 L-asparagine + L-arginine + L-methionine + 4 L-leucine + L-valine + 3 L-lysine + L-histidine + L-tyrosine | cytoplasm | - | - | -
r_KLMA_70049_SP_degradation | 27 ATP + 27 H2O + KLMA 70049 sp -> 27 H+ + 27 ADP + 27 phosphate + 4 L-serine + 2 L-glutamine + 2 L-alanine + L-arginine + 2 L-threonine + L-cysteine + L-methionine + 3 L-leucine + L-valine + L-histidine + 3 L-phenylalanine | cytoplasm | - | - | -
r_KLMA_70054_subunit_degradation | 265 ATP + 265 H2O + KLMA 70054 subunit -> 265 H+ + 265 ADP + 265 phosphate + 15 L-glycine + 16 L-serine + 13 L-glutamate + 8 L-glutamine + 17 L-aspartate + 9 L-alanine + 11 L-asparagine + 6 L-arginine + 18 L-threonine + 3 L-cysteine + 2 L-tryptophan + 3 L-methionine + 18 L-leucine + 15 L-valine + 15 L-isoleucine + 18 L-lysine + L-proline + L-histidine + 9 L-phenylalanine + 7 L-tyrosine | cytoplasm | - | - | -
r_KLMA_70091_SP_degradation | 27 ATP + 27 H2O + KLMA 70091 sp -> 27 H+ + 27 ADP + 27 phosphate + L-glycine + 2 L-serine + L-aspartate + 2 L-alanine + L-asparagine + L-arginine + L-methionine + 4 L-leucine + 6 L-isoleucine + L-histidine + L-phenylalanine | cytoplasm | - | - | -
r_KLMA_70117_SP_degradation | 27 ATP + 27 H2O + KLMA 70117 sp -> 27 H+ + 27 ADP + 27 phosphate + L-glycine + 3 L-serine + L-glutamine + 2 L-arginine + 2 L-methionine + 3 L-leucine + 4 L-valine + L-isoleucine + 2 L-lysine + L-histidine + L-phenylalanine | cytoplasm | - | - | -
r_KLMA_70241_SP_degradation | 27 ATP + 27 H2O + KLMA 70241 sp -> 27 H+ + 27 ADP + 27 phosphate + 2 L-glycine + 2 L-aspartate + L-alanine + 2 L-asparagine + L-threonine + L-methionine + 2 L-leucine + 2 L-valine + L-isoleucine + 4 L-lysine + 2 L-proline + L-phenylalanine | cytoplasm | - | - | -
r_KLMA_70367_SP_degradation | 27 ATP + 27 H2O + KLMA 70367 sp -> 27 H+ + 27 ADP + 27 phosphate + 3 L-serine + L-glutamine + L-alanine + L-arginine + L-threonine + L-methionine + 4 L-leucine + 6 L-valine + 3 L-phenylalanine | cytoplasm | - | - | -
r_KLMA_70378_SP_degradation | 27 ATP + 27 H2O + KLMA 70378 sp -> 27 H+ + 27 ADP + 27 phosphate + 2 L-serine + 2 L-alanine + 3 L-arginine + 2 L-methionine + 3 L-leucine + 3 L-valine + L-isoleucine + L-lysine + L-proline + 2 L-phenylalanine + L-tyrosine | cytoplasm | - | - | -
r_KLMA_80067_SP_degradation | 27 ATP + 27 H2O + KLMA 80067 sp -> 27 H+ + 27 ADP + 27 phosphate + L-glycine + L-serine + L-glutamate + 2 L-glutamine + 3 L-aspartate + L-alanine + L-arginine + L-methionine + 3 L-leucine + 2 L-valine + L-isoleucine + L-proline + L-histidine + 2 L-phenylalanine | cytoplasm | - | - | -
r_KLMA_80362_SP_degradation | 27 ATP + 27 H2O + KLMA 80362 sp -> 27 H+ + 27 ADP + 27 phosphate + L-serine + L-glutamate + L-glutamine + 2 L-alanine + 4 L-asparagine + L-arginine + L-threonine + L-methionine + L-leucine + L-valine + 2 L-isoleucine + 3 L-lysine + L-proline + L-tyrosine | cytoplasm | - | - | -
KLMA_10022 folding into n | KLMA 10022 peptide -> KLMA 10022 folding | nucleus | - | - | -
Mach_Ribosome_Assembly_Factors_complex_formation | KLMA 20459 folding [cytoplasm] + KLMA 80367 folding [cytoplasm] + KLMA 60146 folding [cytoplasm] + KLMA 40422 folding [nucleus] + KLMA 40274 folding [cytoplasm] + KLMA 40503 folding [nucleus] + KLMA 20508 folding [nucleus] + KLMA 30479 folding [nucleus] + KLMA 40579 folding [nucleus] + KLMA 50356 folding [nucleus] + KLMA 10349 folding [nucleus] + KLMA 80126 folding [nucleus] + KLMA 80030 folding [nucleus] + KLMA 50424 folding [nucleus] + KLMA 40522 folding [nucleus] + KLMA 60122 folding [nucleus] + KLMA 50085 folding [nucleus] + KLMA 20147 folding [nucleus] + KLMA 20662 folding [nucleus] + KLMA 20126 folding [nucleus] + KLMA 20159 folding [nucleus] + KLMA 40228 folding [nucleus] + KLMA 10719 folding [cytoplasm] + KLMA 60153 folding [nucleus] + KLMA 10595 folding [cytoplasm] + KLMA 30549 folding [nucleus] + KLMA 50466 folding [cytoplasm] + KLMA 50616 folding [cytoplasm] + KLMA 70449 folding [nucleus] + KLMA 10031 folding [nucleus] + KLMA 30222 folding [nucleus] + KLMA 10721 folding [nucleus] + KLMA 30507 folding [nucleus] + KLMA 50208 folding [nucleus] + KLMA 50186 folding [nucleus] + KLMA 30219 folding [cytoplasm] + KLMA 10334 folding [nucleus] + KLMA 70238 folding [nucleus] + KLMA 70197 folding [nucleus] + KLMA 20128 folding [nucleus] + KLMA 30083 folding [nucleus] + KLMA 70290 folding [nucleus] + KLMA 10063 folding [nucleus] + KLMA 50291 folding [nucleus] + KLMA 10302 folding [nucleus] + KLMA 30548 folding [nucleus] + KLMA 30656 folding [nucleus] + KLMA 70284 folding [nucleus] + KLMA 60172 folding [nucleus] + KLMA 40328 folding [nucleus] + KLMA 60197 folding [nucleus] + KLMA 10418 folding [nucleus] + KLMA 40243 folding [nucleus] + KLMA 30307 folding [nucleus] + KLMA 10503 folding [cytoplasm] + KLMA 20482 folding [cytoplasm] + KLMA 80081 folding [cytoplasm] + KLMA 20437 folding [nucleus] + KLMA 40500 folding [nucleus] + KLMA 20760 folding [cytoplasm] + KLMA 20302 folding [nucleus] + KLMA 50072 folding [cytoplasm] + KLMA 70070 folding [cytoplasm] + KLMA 10262 folding [nucleus] + KLMA 20373 folding [nucleus] + KLMA 70380 folding [nucleus] + KLMA 80194 folding [nucleus] + KLMA 30493 folding [cytoplasm] + KLMA 80272 folding [nucleus] + KLMA 40619 folding [nucleus] + KLMA 80023 folding [nucleus] + KLMA 50378 folding [nucleus] + KLMA 30382 folding [nucleus] + KLMA 70414 folding [nucleus] + KLMA 20233 folding [nucleus] + KLMA 70417 folding [nucleus] + KLMA 20630 folding [nucleus] + KLMA 50445 folding [nucleus] + KLMA 20738 folding [nucleus] + KLMA 20320 folding [nucleus] + KLMA 50311 folding [nucleus] + KLMA 20192 folding [nucleus] + KLMA 60396 folding [nucleus] + KLMA 80170 folding [nucleus] + KLMA 40431 folding [nucleus] + KLMA 50385 folding [nucleus] + KLMA 60232 folding [nucleus] + KLMA 70235 folding [nucleus] + KLMA 20359 folding [nucleus] + KLMA 10199 folding [cytoplasm] + KLMA 40012 folding [nucleus] + KLMA 10791 folding [nucleus] + KLMA 70282 folding [nucleus] + KLMA 20683 folding [nucleus] + KLMA 50045 folding [nucleus] + KLMA 40432 folding [cytoplasm] + KLMA 40546 folding [nucleus] + KLMA 10275 folding [cytoplasm] + KLMA 20810 folding [cytoplasm] + KLMA 50057 folding [nucleus] + KLMA 40530 folding [cytoplasm] + KLMA 30060 folding [cytoplasm] + KLMA 50430 folding [nucleus] + KLMA 20682 folding [nucleus] + KLMA 30457 folding [cytoplasm] + KLMA 40168 folding [nucleus] + KLMA 30393 folding [nucleus] + KLMA 70362 folding [nucleus] + KLMA 50119 folding [nucleus] + KLMA 40369 folding [nucleus] + KLMA 70419 folding [cytoplasm] + KLMA 20409 folding [cytoplasm] + KLMA 70445 folding [nucleus] + KLMA 70415 folding [nucleus] + KLMA 10022 folding [nucleus] + KLMA 50618 folding [cytoplasm] + KLMA 20739 folding [nucleus] + KLMA 30190 folding [nucleus] + KLMA 40375 folding [nucleus] + KLMA 60062 folding [nucleus] + KLMA 20693 folding [nucleus] + KLMA 10484 folding [nucleus] + KLMA 70047 folding [nucleus] + KLMA 40444 folding [cytoplasm] + KLMA 10526 folding [cytoplasm] + KLMA 40011 folding [nucleus] + KLMA 80399 folding [nucleus] + KLMA 40302 folding [nucleus] + KLMA 20411 folding [nucleus] + KLMA 10085 folding [nucleus] + KLMA 40072 folding [nucleus] + KLMA 10388 folding [nucleus] + KLMA 30229 folding [nucleus] + KLMA 50487 folding [nucleus] + KLMA 60179 folding [nucleus] + KLMA 10209 folding [nucleus] + KLMA 40430 folding [nucleus] + KLMA 20139 folding [nucleus] + KLMA 20398 folding [nucleus] + KLMA 30511 folding [nucleus] + KLMA 60235 folding [cytoplasm] + KLMA 60277 folding [nucleus] + KLMA 10694 folding [cytoplasm] + KLMA 50146 folding [cytoplasm] + KLMA 30262 folding [cytoplasm] + KLMA 20525 folding [cytoplasm] + KLMA 40251 folding [nucleus] + KLMA 20051 folding [nucleus] + KLMA 20478 folding [nucleus] + KLMA 10405 folding [nucleus] + KLMA 70039 folding [nucleus] + KLMA 60136 folding [nucleus] + KLMA 40555 folding [nucleus] + KLMA 20173 folding [nucleus] + KLMA 60025 folding [cytoplasm] + KLMA 40465 folding [cytoplasm] -> Mach_Ribosome_Assembly_Factors_complex[c] [cytoplasm] | several | - | - | -
KLMA_10022 Misfolding | KLMA 10022 folding -> KLMA 10022 misfolding | nucleus | - | - | -
KLMA_10022 Misfolding | KLMA 10022 misfolding -> KLMA 10022 subunit | nucleus | - | - | -
KLMA_10031 folding into n | KLMA 10031 peptide -> KLMA 10031 folding | nucleus | - | - | -
KLMA_10031 Misfolding | KLMA 10031 folding -> KLMA 10031 misfolding | nucleus | - | - | -
KLMA_10031 Misfolding | KLMA 10031 misfolding -> KLMA 10031 subunit | nucleus | - | - | -
KLMA 10063 M9 ERAD2B | KLMA_10063_M9_misf -> KLMA_10063_M9_misf_G1 | endoplasmic reticulum | - | - | -
KLMA 10063 M9 GPImisfoldII | KLMA_10063_M9_misf_G3 -> KLMA_10063_M9_misf_G4 | endoplasmic reticulum | - | - | -
KLMA_10063_M9_Survaliancecplx formation of misfoled protein_Yos9p_Hrd3p_Hrd1p_Usa1p_Der1p | KLMA_10063_M9_misf_G4 -> KLMA_10063_M9_misf_G5 | endoplasmic reticulum | - | - | -
KLMA_10063_degradation_misfolding_c | KLMA 10063 misfolding -> KLMA 10063 subunit | cytoplasm | - | - | -
r_KLMA_10063_subunit_degradation | 395 ATP + 395 H2O + KLMA 10063 subunit -> 395 H+ + 395 ADP + 395 phosphate + 6 L-glycine + 22 L-serine + 28 L-glutamate + 18 L-glutamine + 13 L-aspartate + 8 L-alanine + 16 L-asparagine + 15 L-arginine + 10 L-threonine + 4 L-cysteine + 2 L-tryptophan + 11 L-methionine + 32 L-leucine + 24 L-valine + 10 L-isoleucine + 35 L-lysine + 14 L-proline + 11 L-histidine + 18 L-phenylalanine + 8 L-tyrosine | cytoplasm | - | - | -
KLMA 10063 M9 cycle accumulation | KLMA_10063_M9_misf -> KLMA_10063_M9_misf2 | endoplasmic reticulum | - | - | -
KLMA 10063 M8 GLNG Golgi N linked glycosylation I sec Och1p complex | 2 GDP-alpha-D-mannose[Golgi] + KLMA 10063 M8[Golgi] -> 2 GDP[Golgi] + KLMA 10063 M8 GNG G1[Golgi] | Golgi | - | - | -
KLMA 10063 M8 GLNG Golgi N linked glycosylation II sec MPOLI complex | 2 GDP-alpha-D-mannose[Golgi] + KLMA 10063 M8 GNG G1[Golgi] -> 2 GDP[Golgi] + KLMA 10063 M8 GNG G2[Golgi] | Golgi | - | - | -
KLMA 10063 M8 GLNG Golgi N linked glycosylation III sec MPoLII complex | 15.6 GDP-alpha-D-mannose[Golgi] + KLMA 10063 M8 GNG G2[Golgi] -> 15.6 GDP[Golgi] + KLMA 10063 M8 GNG G3[Golgi] | Golgi | - | - | -
KLMA 10063 M8 GLNG Golgi N linked glycosylation II sec Mnn1p Mnn2p Mnn5p complex | 2 GDP-alpha-D-mannose[Golgi] + KLMA 10063 M8 GNG G3[Golgi] -> 2 GDP[Golgi] + KLMA 10063 M8 GNG G4[Golgi] | Golgi | - | - | -
KLMA_10063_M8_GNG_G4 Mature | KLMA 10063 M8 GNG G4[Golgi] -> KLMA 10063 M8 GNG G4 mature[Golgi] | Golgi | - | - | -
KLMA_10085 folding into n | KLMA 10085 peptide -> KLMA 10085 folding | nucleus | - | - | -
KLMA_10085 Misfolding | KLMA 10085 folding -> KLMA 10085 misfolding | nucleus | - | - | -
KLMA_10085 Misfolding | KLMA 10085 misfolding -> KLMA 10085 subunit | nucleus | - | - | -
KLMA_10209 folding into n | KLMA 10209 peptide -> KLMA 10209 folding | nucleus | - | - | -
KLMA_10209 Misfolding | KLMA 10209 folding -> KLMA 10209 misfolding | nucleus | - | - | -
KLMA_10209 Misfolding | KLMA 10209 misfolding -> KLMA 10209 subunit | nucleus | - | - | -
KLMA_10262 folding into n | KLMA 10262 peptide -> KLMA 10262 folding | nucleus | - | - | -
KLMA_10262 Misfolding | KLMA 10262 folding -> KLMA 10262 misfolding | nucleus | - | - | -
KLMA_10262 Misfolding | KLMA 10262 misfolding -> KLMA 10262 subunit | nucleus | - | - | -
KLMA_10302 folding into n | KLMA 10302 peptide -> KLMA 10302 folding | nucleus | - | - | -
KLMA_10302 Misfolding | KLMA 10302 folding -> KLMA 10302 misfolding | nucleus | - | - | -
KLMA_10302 Misfolding | KLMA 10302 misfolding -> KLMA 10302 subunit | nucleus | - | - | -
KLMA_10334 folding into n | KLMA 10334 peptide -> KLMA 10334 folding | nucleus | - | - | -
KLMA_10334 Misfolding | KLMA 10334 folding -> KLMA 10334 misfolding | nucleus | - | - | -
KLMA_10334 Misfolding | KLMA 10334 misfolding -> KLMA 10334 subunit | nucleus | - | - | -
KLMA_10349 folding into n | KLMA 10349 peptide -> KLMA 10349 folding | nucleus | - | - | -
KLMA_10349 Misfolding | KLMA 10349 folding -> KLMA 10349 misfolding | nucleus | - | - | -
KLMA_10349 Misfolding | KLMA 10349 misfolding -> KLMA 10349 subunit | nucleus | - | - | -
KLMA_10388 folding into n | KLMA 10388 peptide -> KLMA 10388 folding | nucleus | - | - | -
KLMA_10388 Misfolding | KLMA 10388 folding -> KLMA 10388 misfolding | nucleus | - | - | -
KLMA_10388 Misfolding | KLMA 10388 misfolding -> KLMA 10388 subunit | nucleus | - | - | -
KLMA_10405 folding into n | KLMA 10405 peptide -> KLMA 10405 folding | nucleus | - | - | -
KLMA_10405 Misfolding | KLMA 10405 folding -> KLMA 10405 misfolding | nucleus | - | - | -
KLMA_10405 Misfolding | KLMA 10405 misfolding -> KLMA 10405 subunit | nucleus | - | - | -
KLMA_10418 folding into n | KLMA 10418 peptide -> KLMA 10418 folding | nucleus | - | - | -
KLMA_10418 Misfolding | KLMA 10418 folding -> KLMA 10418 misfolding | nucleus | - | - | -
KLMA_10418 Misfolding | KLMA 10418 misfolding -> KLMA 10418 subunit | nucleus | - | - | -
KLMA_10484 folding into n | KLMA 10484 peptide -> KLMA 10484 folding | nucleus | - | - | -
KLMA_10484 Misfolding | KLMA 10484 folding -> KLMA 10484 misfolding | nucleus | - | - | -
KLMA_10484 Misfolding | KLMA 10484 misfolding -> KLMA 10484 subunit | nucleus | - | - | -
KLMA_10595_ERAD2B | KLMA_10595_misf -> KLMA_10595_misf_G1 | endoplasmic reticulum | - | - | -
KLMA_10595_ER no real function3 | KLMA_10595_misf_G1 -> KLMA_10595_misf_G2 | endoplasmic reticulum | - | - | -
KLMA_10595_ER no real function4 | KLMA_10595_misf_G2 -> KLMA_10595_misf_G3 | endoplasmic reticulum | - | - | -
KLMA 10595 GPImisfoldII | KLMA_10595_misf_G3 -> KLMA_10595_misf_G4 | endoplasmic reticulum | - | - | -
KLMA_10595_Survaliancecplx formation of misfoled protein_Yos9p_Hrd3p_Hrd1p_Usa1p_Der1p | KLMA_10595_misf_G4 -> KLMA_10595_misf_G5 | endoplasmic reticulum | - | - | -
KLMA 10595 ERAD sec Dsk2p Rad23p Uba1p complex | KLMA 10595 misf G6 -> KLMA 10595 misfolding | cytoplasm | - | - | -
KLMA_10595_degradation_misfolding_c | KLMA 10595 misfolding -> KLMA 10595 subunit | cytoplasm | - | - | -
r_KLMA_10595_subunit_degradation | 318 ATP + 318 H2O + KLMA 10595 subunit -> 318 H+ + 318 ADP + 318 phosphate + 19 L-glycine + 17 L-serine + 17 L-glutamate + 14 L-glutamine + 13 L-aspartate + 19 L-alanine + 13 L-asparagine + 13 L-arginine + 20 L-threonine + 5 L-cysteine + 4 L-methionine + 27 L-leucine + 27 L-valine + 12 L-isoleucine + 2 L-lysine + 8 L-proline + 4 L-histidine + 6 L-phenylalanine + 6 L-tyrosine | cytoplasm | - | - | -
KLMA_10595_cycle_accumulation | KLMA_10595_misf -> KLMA_10595_misf2 | endoplasmic reticulum | - | - | -
KLMA_10595 Mature | KLMA_10595[Golgi] -> KLMA 10595 mature[Golgi] | Golgi | - | - | -
KLMA_10721 folding into n | KLMA 10721 peptide -> KLMA 10721 folding | nucleus | - | - | -
KLMA_10721 Misfolding | KLMA 10721 folding -> KLMA 10721 misfolding | nucleus | - | - | -
KLMA_10721 Misfolding | KLMA 10721 misfolding -> KLMA 10721 subunit | nucleus | - | - | -
KLMA_10791 folding into n | KLMA 10791 peptide -> KLMA 10791 folding | nucleus | - | - | -
KLMA_10791 Misfolding | KLMA 10791 folding -> KLMA 10791 misfolding | nucleus | - | - | -
KLMA_10791 Misfolding | KLMA 10791 misfolding -> KLMA 10791 subunit | nucleus | - | - | -
KLMA_20051 folding into n | KLMA 20051 peptide -> KLMA 20051 folding | nucleus | - | - | -
KLMA_20051 Misfolding | KLMA 20051 folding -> KLMA 20051 misfolding | nucleus | - | - | -
KLMA_20051 Misfolding | KLMA 20051 misfolding -> KLMA 20051 subunit | nucleus | - | - | -
KLMA_20126 folding into n | KLMA 20126 peptide -> KLMA 20126 folding | nucleus | - | - | -
KLMA_20126 Misfolding | KLMA 20126 folding -> KLMA 20126 misfolding | nucleus | - | - | -
KLMA_20126 Misfolding | KLMA 20126 misfolding -> KLMA 20126 subunit | nucleus | - | - | -
KLMA_20128 folding into n | KLMA 20128 peptide -> KLMA 20128 folding | nucleus | - | - | -
KLMA_20128 Misfolding | KLMA 20128 folding -> KLMA 20128 misfolding | nucleus | - | - | -
KLMA_20128 Misfolding | KLMA 20128 misfolding -> KLMA 20128 subunit | nucleus | - | - | -
KLMA_20139 folding into n | KLMA 20139 peptide -> KLMA 20139 folding | nucleus | - | - | -
KLMA_20139 Misfolding | KLMA 20139 folding -> KLMA 20139 misfolding | nucleus | - | - | -
KLMA_20139 Misfolding | KLMA 20139 misfolding -> KLMA 20139 subunit | nucleus | - | - | -
KLMA_20147 folding into n | KLMA 20147 peptide -> KLMA 20147 folding | nucleus | - | - | -
KLMA_20147 Misfolding | KLMA 20147 folding -> KLMA 20147 misfolding | nucleus | - | - | -
KLMA_20147 Misfolding | KLMA 20147 misfolding -> KLMA 20147 subunit | nucleus | - | - | -
KLMA_20159 folding into n | KLMA 20159 peptide -> KLMA 20159 folding | nucleus | - | - | -
KLMA_20159 Misfolding | KLMA 20159 folding -> KLMA 20159 misfolding | nucleus | - | - | -
KLMA_20159 Misfolding | KLMA 20159 misfolding -> KLMA 20159 subunit | nucleus | - | - | -
KLMA_20173 folding into n | KLMA 20173 peptide -> KLMA 20173 folding | nucleus | - | - | -
KLMA_20173 Misfolding | KLMA 20173 folding -> KLMA 20173 misfolding | nucleus | - | - | -
KLMA_20173 Misfolding | KLMA 20173 misfolding -> KLMA 20173 subunit | nucleus | - | - | -
KLMA_20192 folding into n | KLMA 20192 peptide -> KLMA 20192 folding | nucleus | - | - | -
KLMA_20192 Misfolding | KLMA 20192 folding -> KLMA 20192 misfolding | nucleus | - | - | -
KLMA_20192 Misfolding | KLMA 20192 misfolding -> KLMA 20192 subunit | nucleus | - | - | -
KLMA_20233 folding into n | KLMA 20233 peptide -> KLMA 20233 folding | nucleus | - | - | -
KLMA_20233 Misfolding | KLMA 20233 folding -> KLMA 20233 misfolding | nucleus | - | - | -
KLMA_20233 Misfolding | KLMA 20233 misfolding -> KLMA 20233 subunit | nucleus | - | - | -
KLMA_20302 folding into n | KLMA 20302 peptide -> KLMA 20302 folding | nucleus | - | - | -
KLMA_20302 Misfolding | KLMA 20302 folding -> KLMA 20302 misfolding | nucleus | - | - | -
KLMA_20302 Misfolding | KLMA 20302 misfolding -> KLMA 20302 subunit | nucleus | - | - | -
KLMA_20320 folding into n | KLMA 20320 peptide -> KLMA 20320 folding | nucleus | - | - | -
KLMA_20320 Misfolding | KLMA 20320 folding -> KLMA 20320 misfolding | nucleus | - | - | -
KLMA_20320 Misfolding | KLMA 20320 misfolding -> KLMA 20320 subunit | nucleus | - | - | -
KLMA_20359 folding into n | KLMA 20359 peptide -> KLMA 20359 folding | nucleus | - | - | -
KLMA_20359 Misfolding | KLMA 20359 folding -> KLMA 20359 misfolding | nucleus | - | - | -
KLMA_20359 Misfolding | KLMA 20359 misfolding -> KLMA 20359 subunit | nucleus | - | - | -
KLMA_20373 folding into n | KLMA 20373 peptide -> KLMA 20373 folding | nucleus | - | - | -
KLMA_20373 Misfolding | KLMA 20373 folding -> KLMA 20373 misfolding | nucleus | - | - | -
KLMA_20373 Misfolding | KLMA 20373 misfolding -> KLMA 20373 subunit | nucleus | - | - | -
KLMA_20398 folding into n | KLMA 20398 peptide -> KLMA 20398 folding | nucleus | - | - | -
KLMA_20398 Misfolding | KLMA 20398 folding -> KLMA 20398 misfolding | nucleus | - | - | -
KLMA_20398 Misfolding | KLMA 20398 misfolding -> KLMA 20398 subunit | nucleus | - | - | -
KLMA_20411 folding into n | KLMA 20411 peptide -> KLMA 20411 folding | nucleus | - | - | -
KLMA_20411 Misfolding | KLMA 20411 folding -> KLMA 20411 misfolding | nucleus | - | - | -
KLMA_20411 Misfolding | KLMA 20411 misfolding -> KLMA 20411 subunit | nucleus | - | - | -
KLMA_20437 folding into n | KLMA 20437 peptide -> KLMA 20437 folding | nucleus | - | - | -
KLMA_20437 Misfolding | KLMA 20437 folding -> KLMA 20437 misfolding | nucleus | - | - | -
KLMA_20437 Misfolding | KLMA 20437 misfolding -> KLMA 20437 subunit | nucleus | - | - | -
KLMA_20443 folding into n | KLMA 20443 peptide -> KLMA 20443 folding | nucleus | - | - | -
KLMA_20443 Misfolding | KLMA 20443 folding -> KLMA 20443 misfolding | nucleus | - | - | -
KLMA_20443 Misfolding | KLMA 20443 misfolding -> KLMA 20443 subunit | nucleus | - | - | -
KLMA_20478 folding into n | KLMA 20478 peptide -> KLMA 20478 folding | nucleus | - | - | -
KLMA_20478 Misfolding | KLMA 20478 folding -> KLMA 20478 misfolding | nucleus | - | - | -
KLMA_20478 Misfolding | KLMA 20478 misfolding -> KLMA 20478 subunit | nucleus | - | - | -
KLMA_20508 folding into n | KLMA 20508 peptide -> KLMA 20508 folding | nucleus | - | - | -
KLMA_20508 Misfolding | KLMA 20508 folding -> KLMA 20508 misfolding | nucleus | - | - | -
KLMA_20508 Misfolding | KLMA 20508 misfolding -> KLMA 20508 subunit | nucleus | - | - | -
KLMA_20630 folding into n | KLMA 20630 peptide -> KLMA 20630 folding | nucleus | - | - | -
KLMA_20630 Misfolding | KLMA 20630 folding -> KLMA 20630 misfolding | nucleus | - | - | -
KLMA_20630 Misfolding | KLMA 20630 misfolding -> KLMA 20630 subunit | nucleus | - | - | -
KLMA_20662 folding into n | KLMA 20662 peptide -> KLMA 20662 folding | nucleus | - | - | -
KLMA_20662 Misfolding | KLMA 20662 folding -> KLMA 20662 misfolding | nucleus | - | - | -
KLMA_20662 Misfolding | KLMA 20662 misfolding -> KLMA 20662 subunit | nucleus | - | - | -
KLMA_20682 folding into n | KLMA 20682 peptide -> KLMA 20682 folding | nucleus | - | - | -
KLMA_20682 Misfolding | KLMA 20682 folding -> KLMA 20682 misfolding | nucleus | - | - | -
KLMA_20682 Misfolding | KLMA 20682 misfolding -> KLMA 20682 subunit | nucleus | - | - | -
KLMA_20683 folding into n | KLMA 20683 peptide -> KLMA 20683 folding | nucleus | - | - | -
KLMA_20683 Misfolding | KLMA 20683 folding -> KLMA 20683 misfolding | nucleus | - | - | -
KLMA_20683 Misfolding | KLMA 20683 misfolding -> KLMA 20683 subunit | nucleus | - | - | -
KLMA_20693 folding into n | KLMA 20693 peptide -> KLMA 20693 folding | nucleus | - | - | -
KLMA_20693 Misfolding | KLMA 20693 folding -> KLMA 20693 misfolding | nucleus | - | - | -
KLMA_20693 Misfolding | KLMA 20693 misfolding -> KLMA 20693 subunit | nucleus | - | - | -
KLMA_20738 folding into n | KLMA 20738 peptide -> KLMA 20738 folding | nucleus | - | - | -
KLMA_20738 Misfolding | KLMA 20738 folding -> KLMA 20738 misfolding | nucleus | - | - | -
KLMA_20738 Misfolding | KLMA 20738 misfolding -> KLMA 20738 subunit | nucleus | - | - | -
KLMA_20739 folding into n | KLMA 20739 peptide -> KLMA 20739 folding | nucleus | - | - | -
KLMA_20739 Misfolding | KLMA 20739 folding -> KLMA 20739 misfolding | nucleus | - | - | -
KLMA_20739 Misfolding | KLMA 20739 misfolding -> KLMA 20739 subunit | nucleus | - | - | -
KLMA_30083 folding into n | KLMA 30083 peptide -> KLMA 30083 folding | nucleus | - | - | -
KLMA_30083 Misfolding | KLMA 30083 folding -> KLMA 30083 misfolding | nucleus | - | - | -
KLMA_30083 Misfolding | KLMA 30083 misfolding -> KLMA 30083 subunit | nucleus | - | - | -
KLMA 30116 GPI G6 M9 ERAD2B | KLMA_30116_GPI_G6_M9_misf -> KLMA_30116_GPI_G6_M9_misf_G1 | endoplasmic reticulum | - | - | -
KLMA_30116_GPI_G6_M9_Survaliancecplx formation of misfoled protein_Yos9p_Hrd3p_Hrd1p_Usa1p_Der1p | KLMA_30116_GPI_G6_M9_misf_G4 -> KLMA_30116_GPI_G6_M9_misf_G5 | endoplasmic reticulum | - | - | -
KLMA_30116_degradation_misfolding_c | KLMA 30116 misfolding -> KLMA 30116 subunit | cytoplasm | - | - | -
r_KLMA_30116_subunit_degradation | 257 ATP + 257 H2O + KLMA 30116 subunit -> 257 H+ + 257 ADP + 257 phosphate + 15 L-glycine + 21 L-serine + 7 L-glutamate + 4 L-glutamine + 12 L-aspartate + 15 L-alanine + 10 L-asparagine + 10 L-arginine + 14 L-threonine + 3 L-cysteine + 6 L-tryptophan + 4 L-methionine + 18 L-leucine + 22 L-valine + 10 L-isoleucine + 9 L-lysine + 4 L-proline + 5 L-histidine + 7 L-phenylalanine + 3 L-tyrosine | cytoplasm | - | - | -
KLMA 30116 GPI G6 M9 cycle accumulation | KLMA_30116_GPI_G6_M9_misf -> KLMA_30116_GPI_G6_M9_misf2 | endoplasmic reticulum | - | - | -
KLMA 30116 GPI G6 M8 GLNG Golgi N linked glycosylation I sec Och1p complex | GDP-alpha-D-mannose[Golgi] + KLMA 30116 GPI G6 M8[Golgi] -> GDP[Golgi] + KLMA 30116 GPI G6 M8 GNG G1[Golgi] | Golgi | - | - | -
KLMA 30116 GPI G6 M8 GLNG Golgi N linked glycosylation II sec MPOLI complex | GDP-alpha-D-mannose[Golgi] + KLMA 30116 GPI G6 M8 GNG G1[Golgi] -> GDP[Golgi] + KLMA 30116 GPI G6 M8 GNG G2[Golgi] | Golgi | - | - | -
KLMA 30116 GPI G6 M8 GLNG Golgi N linked glycosylation III sec MPoLII complex | 7.8 GDP-alpha-D-mannose[Golgi] + KLMA 30116 GPI G6 M8 GNG G2[Golgi] -> 7.8 GDP[Golgi] + KLMA 30116 GPI G6 M8 GNG G3[Golgi] | Golgi | - | - | -
KLMA 30116 GPI G6 M8 GLNG Golgi N linked glycosylation II sec Mnn1p Mnn2p Mnn5p complex | GDP-alpha-D-mannose[Golgi] + KLMA 30116 GPI G6 M8 GNG G3[Golgi] -> GDP[Golgi] + KLMA 30116 GPI G6 M8 GNG G4[Golgi] | Golgi | - | - | -
KLMA_30116_GPI_G6_M8_GNG_G4 Mature | KLMA 30116 GPI G6 M8 GNG G4[Golgi] -> KLMA 30116 GPI G6 M8 GNG G4 mature[Golgi] | Golgi | - | - | -
KLMA_30128 folding into n | KLMA 30128 peptide -> KLMA 30128 folding | nucleus | - | - | -
KLMA_30128 Misfolding | KLMA 30128 folding -> KLMA 30128 misfolding | nucleus | - | - | -
KLMA_30128 Misfolding | KLMA 30128 misfolding -> KLMA 30128 subunit | nucleus | - | - | -
KLMA_30190 folding into n | KLMA 30190 peptide -> KLMA 30190 folding | nucleus | - | - | -
KLMA_30190 Misfolding | KLMA 30190 folding -> KLMA 30190 misfolding | nucleus | - | - | -
KLMA_30190 Misfolding | KLMA 30190 misfolding -> KLMA 30190 subunit | nucleus | - | - | -
KLMA_30222 folding into n | KLMA 30222 peptide -> KLMA 30222 folding | nucleus | - | - | -
KLMA_30222 Misfolding | KLMA 30222 folding -> KLMA 30222 misfolding | nucleus | - | - | -
KLMA_30222 Misfolding | KLMA 30222 misfolding -> KLMA 30222 subunit | nucleus | - | - | -
KLMA_30229 folding into n | KLMA 30229 peptide -> KLMA 30229 folding | nucleus | - | - | -
KLMA_30229 Misfolding | KLMA 30229 folding -> KLMA 30229 misfolding | nucleus | - | - | -
KLMA_30229 Misfolding | KLMA 30229 misfolding -> KLMA 30229 subunit | nucleus | - | - | -
KLMA_30307 folding into n | KLMA 30307 peptide -> KLMA 30307 folding | nucleus | - | - | -
KLMA_30307 Misfolding | KLMA 30307 folding -> KLMA 30307 misfolding | nucleus | - | - | -
KLMA_30307 Misfolding | KLMA 30307 misfolding -> KLMA 30307 subunit | nucleus | - | - | -
KLMA_30382 folding into n | KLMA 30382 peptide -> KLMA 30382 folding | nucleus | - | - | -
KLMA_30382 Misfolding | KLMA 30382 folding -> KLMA 30382 misfolding | nucleus | - | - | -
KLMA_30382 Misfolding | KLMA 30382 misfolding -> KLMA 30382 subunit | nucleus | - | - | -
KLMA_30393 folding into n | KLMA 30393 peptide -> KLMA 30393 folding | nucleus | - | - | -
KLMA_30393 Misfolding | KLMA 30393 folding -> KLMA 30393 misfolding | nucleus | - | - | -
KLMA_30393 Misfolding | KLMA 30393 misfolding -> KLMA 30393 subunit | nucleus | - | - | -
KLMA_30479 folding into n | KLMA 30479 peptide -> KLMA 30479 folding | nucleus | - | - | -
KLMA_30479 Misfolding | KLMA 30479 folding -> KLMA 30479 misfolding | nucleus | - | - | -
KLMA_30479 Misfolding | KLMA 30479 misfolding -> KLMA 30479 subunit | nucleus | - | - | -
KLMA_30507 folding into n | KLMA 30507 peptide -> KLMA 30507 folding | nucleus | - | - | -
KLMA_30507 Misfolding | KLMA 30507 folding -> KLMA 30507 misfolding | nucleus | - | - | -
KLMA_30507 Misfolding | KLMA 30507 misfolding -> KLMA 30507 subunit | nucleus | - | - | -
KLMA_30511 folding into n | KLMA 30511 peptide -> KLMA 30511 folding | nucleus | - | - | -
KLMA_30511 Misfolding | KLMA 30511 folding -> KLMA 30511 misfolding | nucleus | - | - | -
KLMA_30511 Misfolding | KLMA 30511 misfolding -> KLMA 30511 subunit | nucleus | - | - | -
KLMA_30548 folding into n | KLMA 30548 peptide -> KLMA 30548 folding | nucleus | - | - | -
KLMA_30548 Misfolding | KLMA 30548 folding -> KLMA 30548 misfolding | nucleus | - | - | -
KLMA_30548 Misfolding | KLMA 30548 misfolding -> KLMA 30548 subunit | nucleus | - | - | -
KLMA_30549 folding into n | KLMA 30549 peptide -> KLMA 30549 folding | nucleus | - | - | -
KLMA_30549 Misfolding | KLMA 30549 folding -> KLMA 30549 misfolding | nucleus | - | - | -
KLMA_30549 Misfolding | KLMA 30549 misfolding -> KLMA 30549 subunit | nucleus | - | - | -
KLMA_30656 folding into n | KLMA 30656 peptide -> KLMA 30656 folding | nucleus | - | - | -
KLMA_30656 Misfolding | KLMA 30656 folding -> KLMA 30656 misfolding | nucleus | - | - | -
KLMA_30656 Misfolding | KLMA 30656 misfolding -> KLMA 30656 subunit | nucleus | - | - | -
KLMA_40011 folding into n | KLMA 40011 peptide -> KLMA 40011 folding | nucleus | - | - | -
KLMA_40011 Misfolding | KLMA 40011 folding -> KLMA 40011 misfolding | nucleus | - | - | -
KLMA_40011 Misfolding | KLMA 40011 misfolding -> KLMA 40011 subunit | nucleus | - | - | -
KLMA_40012 folding into n | KLMA 40012 peptide -> KLMA 40012 folding | nucleus | - | - | -
KLMA_40012 Misfolding | KLMA 40012 folding -> KLMA 40012 misfolding | nucleus | - | - | -
KLMA_40012 Misfolding | KLMA 40012 misfolding -> KLMA 40012 subunit | nucleus | - | - | -
KLMA_40072 folding into n | KLMA 40072 peptide -> KLMA 40072 folding | nucleus | - | - | -
KLMA_40072 Misfolding | KLMA 40072 folding -> KLMA 40072 misfolding | nucleus | - | - | -
KLMA_40072 Misfolding | KLMA 40072 misfolding -> KLMA 40072 subunit | nucleus | - | - | -
KLMA_40168 folding into n | KLMA 40168 peptide -> KLMA 40168 folding | nucleus | - | - | -
KLMA_40168 Misfolding | KLMA 40168 folding -> KLMA 40168 misfolding | nucleus | - | - | -
KLMA_40168 Misfolding | KLMA 40168 misfolding -> KLMA 40168 subunit | nucleus | - | - | -
KLMA_40228 folding into n | KLMA 40228 peptide -> KLMA 40228 folding | nucleus | - | - | -
KLMA_40228 Misfolding | KLMA 40228 folding -> KLMA 40228 misfolding | nucleus | - | - | -
KLMA_40228 Misfolding | KLMA 40228 misfolding -> KLMA 40228 subunit | nucleus | - | - | -
KLMA_40243 folding into n | KLMA 40243 peptide -> KLMA 40243 folding | nucleus | - | - | -
KLMA_40243 Misfolding | KLMA 40243 folding -> KLMA 40243 misfolding | nucleus | - | - | -
KLMA_40243 Misfolding | KLMA 40243 misfolding -> KLMA 40243 subunit | nucleus | - | - | -
KLMA_40251 folding into n | KLMA 40251 peptide -> KLMA 40251 folding | nucleus | - | - | -
KLMA_40251 Misfolding | KLMA 40251 folding -> KLMA 40251 misfolding | nucleus | - | - | -
KLMA_40251 Misfolding | KLMA 40251 misfolding -> KLMA 40251 subunit | nucleus | - | - | -
KLMA_40302 folding into n | KLMA 40302 peptide -> KLMA 40302 folding | nucleus | - | - | -
KLMA_40302 Misfolding | KLMA 40302 folding -> KLMA 40302 misfolding | nucleus | - | - | -
KLMA_40302 Misfolding | KLMA 40302 misfolding -> KLMA 40302 subunit | nucleus | - | - | -
KLMA_40328 folding into n | KLMA 40328 peptide -> KLMA 40328 folding | nucleus | - | - | -
KLMA_40328 Misfolding | KLMA 40328 folding -> KLMA 40328 misfolding | nucleus | - | - | -
KLMA_40328 Misfolding | KLMA 40328 misfolding -> KLMA 40328 subunit | nucleus | - | - | -
KLMA_40369 folding into n | KLMA 40369 peptide -> KLMA 40369 folding | nucleus | - | - | -
KLMA_40369 Misfolding | KLMA 40369 folding -> KLMA 40369 misfolding | nucleus | - | - | -
KLMA_40369 Misfolding | KLMA 40369 misfolding -> KLMA 40369 subunit | nucleus | - | - | -
KLMA_40375 folding into n | KLMA 40375 peptide -> KLMA 40375 folding | nucleus | - | - | -
KLMA_40375 Misfolding | KLMA 40375 folding -> KLMA 40375 misfolding | nucleus | - | - | -
KLMA_40375 Misfolding | KLMA 40375 misfolding -> KLMA 40375 subunit | nucleus | - | - | -
KLMA_40422 folding into n | KLMA 40422 peptide -> KLMA 40422 folding | nucleus | - | - | -
KLMA_40422 Misfolding | KLMA 40422 folding -> KLMA 40422 misfolding | nucleus | - | - | -
KLMA_40422 Misfolding | KLMA 40422 misfolding -> KLMA 40422 subunit | nucleus | - | - | -
KLMA_40430 folding into n | KLMA 40430 peptide -> KLMA 40430 folding | nucleus | - | - | -
KLMA_40430 Misfolding | KLMA 40430 folding -> KLMA 40430 misfolding | nucleus | - | - | -
KLMA_40430 Misfolding | KLMA 40430 misfolding -> KLMA 40430 subunit | nucleus | - | - | -
KLMA_40431 folding into n | KLMA 40431 peptide -> KLMA 40431 folding | nucleus | - | - | -
KLMA_40431 Misfolding | KLMA 40431 folding -> KLMA 40431 misfolding | nucleus | - | - | -
KLMA_40431 Misfolding | KLMA 40431 misfolding -> KLMA 40431 subunit | nucleus | - | - | -
KLMA_40435 folding into n | KLMA 40435 peptide -> KLMA 40435 folding | nucleus | - | - | -
KLMA_40435 Misfolding | KLMA 40435 folding -> KLMA 40435 misfolding | nucleus | - | - | -
KLMA_40435 Misfolding | KLMA 40435 misfolding -> KLMA 40435 subunit | nucleus | - | - | -
KLMA_40500 folding into n | KLMA 40500 peptide -> KLMA 40500 folding | nucleus | - | - | -
KLMA_40500 Misfolding | KLMA 40500 folding -> KLMA 40500 misfolding | nucleus | - | - | -
KLMA_40500 Misfolding | KLMA 40500 misfolding -> KLMA 40500 subunit | nucleus | - | - | -
KLMA_40503 folding into n | KLMA 40503 peptide -> KLMA 40503 folding | nucleus | - | - | -
KLMA_40503 Misfolding | KLMA 40503 folding -> KLMA 40503 misfolding | nucleus | - | - | -
KLMA_40503 Misfolding | KLMA 40503 misfolding -> KLMA 40503 subunit | nucleus | - | - | -
KLMA 40522 OG M1 M9 ERAD2B | KLMA_40522_OG_M1_M9_misf -> KLMA_40522_OG_M1_M9_misf_G1 | endoplasmic reticulum | - | - | -
KLMA 40522 OG M1 M9 GPImisfoldII | KLMA_40522_OG_M1_M9_misf_G3 -> KLMA_40522_OG_M1_M9_misf_G4 | endoplasmic reticulum | - | - | -
KLMA_40522_OG_M1_M9_Survaliancecplx formation of misfoled protein_Yos9p_Hrd3p_Hrd1p_Usa1p_Der1p | KLMA_40522_OG_M1_M9_misf_G4 -> KLMA_40522_OG_M1_M9_misf_G5 | endoplasmic reticulum | - | - | -
KLMA_40522_degradation_misfolding_c | KLMA 40522 misfolding -> KLMA 40522 subunit | cytoplasm | - | - | -